Entner-Doudoroff pathway I in Akkermansia muciniphila
Subsystem of Generated by homology with MetaCyc database (JunGeng/Microbiota-D3), a genome-scale metabolic model of Akkermansia muciniphila. It holds 4 reactions and 5 genes.

reaction | equation | compartment | EC | gene rule | PMID
GAPOXNPHOSPHN-RXN: glyceraldehyde-3-phosphate dehydrogenase;NAD-dependent glyceraldehyde-3-phosphate dehydrogenase;NAD+-dependent glyceraldehyde-3-phosphate dehydrogenase;glyceraldehyde 3-phosphate dehydrogenase | D-glyceraldehyde 3-phosphate + NAD+ + phosphate <-> 3-phospho-D-glyceroyl-phosphate + NADH + H+ | system | 1.2.1.12 | gap [WP_012420455.1] | -
PHOSGLYPHOS-RXN: phosphoglycerate kinase;3-phosphoglycerate kinase | ATP + 3-phospho-D-glycerate <-> ADP + 3-phospho-D-glyceroyl-phosphate | system | 2.7.2.3 | WP_012420456.1 | -
2PGADEHYDRAT-RXN: enolase;phosphoglycerate enolase;phosphopyruvate hydratase | 2-phospho-D-glycerate <-> phosphoenolpyruvate + H2O | system | 4.2.1.11 | WP_042448795.1 or WP_042448954.1 | -
PEPDEPHOS-RXN: pyruvate kinase | ADP + phosphoenolpyruvate + H+ -> ATP + pyruvate | system | 2.7.1.40 | pyk [WP_012419484.1] | -